1376.123 (emmamglass/ProbioticsAndWomensHealth): genome-scale metabolic model of Aerococcus urinae
File 1376.123.sbml in the GitHub repository emmamglass/ProbioticsAndWomensHealth.

The model has 907 reactions, 1030 metabolites and 669 genes. Metabolites by compartment: cytosol 980, extracellular 50.
The model file names no subsystems; reactions are grouped by the subsystem or pathway that their identifiers have in BiGG, VMH, KEGG or MetaCyc, so a group may be only a fragment of its pathway.

Subsystems (reactions, genes):
- Reactions with no subsystem: 82, 85
- Purine metabolism: 68, 77
- Exchange and demand reactions: 51, 0
- Transport: 45, 0
- Pyrimidine metabolism: 38, 38
- Fatty acid biosynthesis: 36, 18
- Porphyrin and chlorophyll metabolism: 34, 34
- Glycolysis / Gluconeogenesis: 25, 37
- Cysteine and methionine metabolism: 21, 23
- Amino sugar and nucleotide sugar metabolism: 20, 21
- Metabolism of xenobiotics by cytochrome P450: 19, 1
- Glycine, serine and threonine metabolism: 18, 21
- Pentose phosphate pathway: 17, 30
- One carbon pool by folate: 16, 12
- Arginine and proline metabolism: 15, 15
- Valine, leucine and isoleucine degradation: 14, 10
- Phenylalanine, tyrosine and tryptophan biosynthesis: 14, 18
- Nicotinate and nicotinamide metabolism: 12, 17
- Fructose and mannose metabolism: 12, 29
- Vitamin B6 metabolism: 12, 6
- Ubiquinone and other terpenoid-quinone biosynthesis: 12, 6
- Galactose metabolism: 11, 12
- Pyruvate metabolism: 11, 16
- Alanine, aspartate and glutamate metabolism: 11, 15
- Methane metabolism: 11, 11
- Lysine biosynthesis: 11, 15
- Terpenoid backbone biosynthesis: 11, 8
- Glyoxylate and dicarboxylate metabolism: 10, 15
- Folate biosynthesis: 10, 5
- Phenylalanine metabolism: 9, 14
- Pantothenate and CoA biosynthesis: 9, 7
- Starch and sucrose metabolism: 9, 12
- Glycerophospholipid metabolism: 9, 9
- Fatty acid elongation: 9, 3
- Tryptophan metabolism: 8, 8
- Drug metabolism - other enzymes: 8, 8
- Thiamine metabolism: 8, 7
- Peptidoglycan biosynthesis: 7, 8
- Chloroalkane and chloroalkene degradation: 7, 5
- Selenocompound metabolism: 7, 19
- Chlorocyclohexane and chlorobenzene degradation: 7, 3
- Glycerolipid metabolism: 6, 10
- Limonene and pinene degradation: 6, 9
- Propanoate metabolism: 6, 8
- Fatty Acid Degradation: 5, 8
- Pentose and glucuronate interconversions: 5, 8
- Aminobenzoate degradation: 5, 7
- Benzoate degradation: 5, 5
- Butanoate metabolism: 4, 4
- Glutathione metabolism: 4, 6
- Riboflavin metabolism: 4, 9
- Sulfur metabolism: 4, 7
- D-Glutamine and D-glutamate metabolism: 3, 3
- Inositol phosphate metabolism: 3, 4
- Streptomycin biosynthesis: 3, 6
- Citrate cycle (TCA cycle): 3, 14
- Styrene degradation: 3, 5
- Carbon fixation in photosynthetic organisms: 3, 3
- Nitrotoluene degradation: 3, 2
- Naphthalene degradation: 2, 1
- D-Alanine metabolism: 2, 3
- beta-Alanine metabolism: 2, 3
- Histidine metabolism: 2, 3
- Ascorbate and aldarate metabolism: 2, 7
- Nitrogen metabolism: 2, 6
- Aminoacyl-tRNA biosynthesis: 2, 4
- Synthesis and degradation of ketone bodies: 2, 2
- Lipopolysaccharide biosynthesis: 2, 2
- Lipoic acid metabolism: 2, 3
- Butirosin and neomycin biosynthesis: 2, 4
- Taurine and hypotaurine metabolism: 2, 3
- Xylene degradation: 2, 2
- Fluorobenzoate degradation: 2, 1
- Biotin metabolism: 2, 2
- pyoverdine I biosynthesis: 2, 0
- Tyrosine metabolism: 1, 1
- glycerol degradation V: 1, 5
- cyanate degradation: 1, 1
- superpathway of seleno-compound metabolism: 1, 2
- S-methyl-5'-thioadenosine degradation III: 1, 1
- Biosynthesis of ansamycins: 1, 1
- superpathway of (Kdo)2-lipid A biosynthesis: 1, 1
- N-Glycan biosynthesis: 1, 3
- molybdenum cofactor biosynthesis: 1, 2
- Drug metabolism - cytochrome P450: 1, 1
- Tropane, piperidine and pyridine alkaloid biosynthesis: 1, 1
- Clavulanic acid biosynthesis: 1, 1
- Toluene degradation: 1, 1
- bile acid 7alpha-dehydroxylation: 1, 1
- Lysine degradation: 1, 1
- pyruvate fermentation to acetate and lactate I: 1, 9
- superpathway of cytosolic glycolysis (plants), pyruvate dehydrogenase and TCA cycle: 1, 3
- Caprolactam degradation: 1, 4
- Biosynthesis of unsaturated fatty acids: 1, 5
- Phosphonate and phosphinate metabolism: 1, 1
- Glycosphingolipid biosynthesis - ganglio series: 1, 1
- unsaturated, even numbered fatty acid beta-oxidation: 1, 1
- Sphingolipid metabolism: 1, 1
- Steroid hormone biosynthesis: 1, 1
- Carbon fixation pathways in prokaryotes: 1, 1
- acetyl-CoA fermentation to butanoate II: 1, 1
- C5-Branched dibasic acid metabolism: 1, 1
- Flavone and flavonol biosynthesis: 1, 1
- iron reduction and absorption: 1, 0
- assimilatory sulfate reduction II: 1, 0
- L-methionine biosynthesis IV (archaea): 1, 0
- L-lysine biosynthesis I: 1, 0
- superpathway of phospholipid biosynthesis I (bacteria): 1, 0
- nitrogen fixation II (flavodoxin): 1, 0
- nitrite-dependent anaerobic methane oxidation: 1, 0
- hydrogen production I: 1, 0

Biomass reaction Biomass Reaction: 0.4 Protein biosynthesis + 0.15 RNA transcription + 0.05 DNA replication + 0.05 Lipid + 0.2 Cofactor Pool + 20 H2O + 20 ATP => Biomass + 20 ADP + 20 Phosphate